AGORA2 Acinetobacter baumannii NIPH 190: Tryptophan metabolism
Organism: Acinetobacter baumannii NIPH 190
11 reactions and 21 genes.

1. Acetyl Coenzyme A C-Acetyltransferase, EC 2.3.1.9
   2 Acetyl-CoA ⇌ Acetoacetyl-CoA + CoA  (cytosol)
   Genes: (F962_RS14710 or F962_RS08445 or F962_RS21615 or F962_RS08400 or F962_RS12725) or (F962_RS13640 or F962_RS21615 or F962_RS12725 or F962_RS08400 or F962_RS13835 or F962_RS08445 or F962_RS14710)

2. anthranilate synthase, EC 4.1.3.27
   chorismate + L-glutamine → anthranilate + L-glutamate + H+ + Pyruvate  (cytosol)
   Genes: 1217640.3.1129_2.peg or 1217640.3.3378_1.peg

3. anthranilate phosphoribosyltransferase, EC 2.4.2.18
   anthranilate + 5-Phospho-alpha-D-ribose 1-diphosphate → Diphosphate + N-(5-Phospho-D-ribosyl)anthranilate  (cytosol)
   Genes: 1217640.3.1126_5.peg

4. phosphoribosylanthranilate isomerase, EC 5.3.1.24
   N-(5-Phospho-D-ribosyl)anthranilate ⇌ 1-(2-Carboxyphenylamino)-1-deoxy-D-ribulose 5-phosphate  (cytosol)
   Genes: 1217640.3.583_6.peg

5. indole-3-glycerol-phosphate synthase, EC 4.1.1.48
   1-(2-Carboxyphenylamino)-1-deoxy-D-ribulose 5-phosphate + H+ → C-(3-Indolyl)-glycerol 3-phosphate + CO2 + H2O  (cytosol)
   Genes: 1217640.3.1125_9.peg

6. tryptophan synthase (indoleglycerol phosphate), EC 4.2.1.20
   C-(3-Indolyl)-glycerol 3-phosphate + L-serine → Glyceraldehyde 3-phosphate + H2O + L-tryptophan  (cytosol)
   Genes: 1217640.3.584_11.peg or 1217640.3.589_10.peg

7. (1S,2R)-1-C-(indol-3-yl)glycerol 3-phosphate, EC 4.2.1.20
   C-(3-Indolyl)-glycerol 3-phosphate ⇌ Glyceraldehyde 3-phosphate + Indole  (cytosol)
   Genes: F962_RS08320 and F962_RS08295

8. tryptophan synthase (indole), EC 4.2.1.122, 4.2.1.20
   Indole + L-serine → H2O + L-tryptophan  (cytosol)
   Genes: F962_RS08295 and F962_RS08320

9. anthranilate synthase 2, EC 4.1.3.27
   chorismate + Ammonium → anthranilate + H2O + H+ + Pyruvate  (cytosol)
   Genes: F962_RS10985 and F962_RS21770

10. N-Formyl-L-Kynurenine Amidohydrolase, EC 3.5.1.9
   N-formyl-L-kynurenine + H2O → L-kynurenine + Formate + H+  (cytosol)
   Genes: F962_RS13280

11. 3-Hydroxy-L-Kynurenine Hydrolase, EC 3.7.1.3
   H2O + 3-hydroxy-L-kynurenine → 3-hydroxyanthranilate + L-alanine  (cytosol)
   Genes: F962_RS13255 or F962_RS13270

Genes: F962_RS14710, F962_RS08445, F962_RS21615, F962_RS08400, F962_RS12725, F962_RS13640, F962_RS13835, 1217640.3.1126_5.peg, 1217640.3.1129_2.peg, 1217640.3.3378_1.peg, F962_RS10985, F962_RS21770, F962_RS13280, F962_RS13255, F962_RS13270, 1217640.3.1125_9.peg, 1217640.3.583_6.peg, 1217640.3.584_11.peg, 1217640.3.589_10.peg, F962_RS08295, F962_RS08320